One subsystem of model.sbml (mishakula-group/BioEMMA_article), a genome-scale metabolic model of an organism or community that the file does not name: 3 reactions and 10 genes.
The model file names no subsystems; reactions are grouped by the subsystem or pathway that their identifiers have in BiGG, VMH, KEGG or MetaCyc, so a group may be only a fragment of its pathway.

1. rxn07573, EC 1.1.1.-
   NADPH + H+ + 3-Oxostearoyl-CoA <=> NADP + 3-Hydroxystearoyl-CoA  (cytosol)
   Genes: dwd:DSCW_59070 or cfon:HZU75_13585 or ttk:TST_0723 or eco:b1093 or pej:FYC62_16420 or boh:AKI39_12260 or mfun:GXM21_03100 or abas:ACPOL_1082

2. rxn07725, EC 4.2.1.-
   (6Z,9Z,12Z,15Z,18Z,21Z)-3-Hydroxytetracosahexa-6,9,12,15,18,21- enoyl-CoA <=> H2O + (2E,6Z,9Z,12Z,15Z,18Z,21Z)-Tetracosahepta-2,6,9,12,15,18,21-enoyl- CoA  (cytosol)
   Genes: eco:b2341 or eco:b3846

3. rxn07741, EC 4.2.1.-
   (6Z,9Z,12Z,15Z,18Z)-3-Hydroxytetracosapenta-6,9,12,15,18-enoyl-CoA <=> H2O + (2E,6Z,9Z,12Z,15Z,18Z)-Tetracosahexa-2,6,9,12,15,18-enoyl-CoA  (cytosol)
   Genes: eco:b2341 or eco:b3846

Subsystem: Biosynthesis of unsaturated fatty acids